AGORA2 Streptococcus agalactiae MRI Z1 211: Vitamin A metabolism
Organism: Streptococcus agalactiae MRI Z1 211
4 reactions and 6 genes.

- NAD+ + All-trans-Retinol <=> H+ + NADH + All-trans-Retinal in the cytosol. Retinol Dehydrogenase (All-Trans) (EC 1.1.1.1, 1.1.1.105), encoded by SAG0159_RS114850 or QOR44_RS07990 or SAG0159_RS114855.
- All-trans-Retinol <=> 11-cis-retinol in the cytosol. Retinol Isomerase (11-Cis) (EC 5.2.1.7), encoded by tpiA.
- Palmitoyl-CoA (n-C16:0CoA) + 11-cis-retinol <=> 11-Cis-Retinyl-Palmitate + CoA in the cytosol. Long-Chain-Alcohol O-Fatty-Acyltransferase (EC 2.3.1.75, 2.3.1.76, 2.3.1.135), encoded by SAG0159_RS115855 or WP_032455382.1.
- Acyl coenzyme A + All-trans-Retinol <=> Retinyl Ester + CoA + H+ in the cytosol. Acyl-CoA:retinol O-acyltransferase, encoded by WP_032455382.1 or SAG0159_RS115855.